Pentose and glucuronate interconversions in Apilactobacillus kunkeei
Subsystem of Lactobacillus kunkeei strain LAnu (Tjmoutinho/Lactobacillus), a genome-scale metabolic model of Apilactobacillus kunkeei. It holds 4 reactions and 5 genes.
The model file names no subsystems; reactions are grouped by the subsystem or pathway that their identifiers have in BiGG, VMH, KEGG or MetaCyc, so a group may be only a fragment of its pathway.

reaction | equation | compartment | EC | gene rule | PMID
rxn01044_c: D-xylose aldose-ketose-isomerase | Xylose <-> D-Lyxulose | cytosol | 5.3.1.5 | 148814_._15_._peg_._167 | -
rxn00213_c: UTP:alpha-D-glucose-1-phosphate uridylyltransferase | UTP + Glucose-1-phosphate <-> PPi + UDP-glucose | cytosol | 2.7.7.9 | 148814_._15_._peg_._418 | -
rxn01291_c: L-Arabitol:NADP+ 1-oxidoreductase | NADP + L-Lyxitol <-> NADPH + H+ + L-Arabinose | cytosol | 1.1.1.21 | 148814_._15_._peg_._1159 or 148814_._15_._peg_._202 | -
rxn01308_c: L-xylulose 1-phosphate glycolaldehyde-lyase (glycerone-phosphate-forming) | L-Xylulose 1-phosphate <-> Glycerone-phosphate + Glycolaldehyde | cytosol | 4.1.2.19 | 148814_._15_._peg_._210 | -